# Cardiolipin Biosynthesis CL(13:0/i-13:0/i-14:0/i-24:0) (SMP0197266)

Organism: Homo sapiens
Category: Metabolite Pathway / Metabolic

## Summary
Cardiolipin (CL) is an important component of the inner mitochondrial membrane where it constitutes about 20% of the total lipid composition. It is essential for the optimal function of numerous enzymes that are involved in mitochondrial energy metabolism (Wikipedia). Cardiolipin biosynthesis occurs mainly in the mitochondria, but there also exists an alternative synthesis route for CDP-diacylglycerol that takes place in the endoplasmic reticulum. This second route may supplement this pathway. All membrane-localized enzymes are coloured dark green in the image. First, dihydroxyacetone phosphate (or glycerone phosphate) from glycolysis is used by the cytosolic enzyme glycerol-3-phosphate dehydrogenase [NAD(+)] to synthesize sn-glycerol 3-phosphate. Second, the mitochondrial outer membrane enzyme glycerol-3-phosphate acyltransferase esterifies an acyl-group to the sn-1 position of sn-glycerol 3-phosphate to form 1-acyl-sn-glycerol 3-phosphate (lysophosphatidic acid or LPA). Third, the enzyme 1-acyl-sn-glycerol-3-phosphate acyltransferase converts LPA into phosphatidic acid (PA or 1,2-diacyl-sn-glycerol 3-phosphate) by esterifying an acyl-group to the sn-2 position of the glycerol backbone. PA is then transferred to the inner mitochondrial membrane to continue cardiolipin synthesis. Fourth, magnesium-dependent phosphatidate cytidylyltransferase catalyzes the conversion of PA into CDP-diacylglycerol. Fifth, CDP-diacylglycerol--glycerol-3-phosphate 3-phosphatidyltransferase synthesizes phosphatidylglycerophosphate (PGP). Sixth, phosphatidylglycerophosphatase and protein-tyrosine phosphatase dephosphorylates PGP to form phosphatidylglycerol (PG). Last, cardiolipin synthase catalyzes the synthesis of cardiolipin by transferring a phosphatidyl group from a second CDP-diacylglycerol to PG. It requires a divalent metal cation cofactor.

## Proteins
Glycerol-3-phosphate dehydrogenase [NAD(+)], cytoplasmic (GPD1, P21695); 1-Acyl-sn-glycerol-3-phosphate acyltransferase epsilon (AGPAT5, Q9NUQ2); Phosphatidate cytidylyltransferase 2 (CDS2, O95674); CDP-diacylglycerol--glycerol-3-phosphate 3-phosphatidyltransferase, mitochondrial (PGS1, Q32NB8); Phosphatidylglycerophosphatase and protein-tyrosine phosphatase 1 (PTPMT1, Q8WUK0); Cardiolipin synthase (CRLS1, Q9UJA2); Glycerol-3-phosphate acyltransferase

## Genes in the diagram
GPAM

## Metabolites
CDP-DG(i-14:0/i-24:0); Coenzyme A; Cytidine monophosphate; Cytidine triphosphate; Dihydroxyacetone phosphate; Glycerol 3-phosphate; Hydrogen Ion; Isotridecanoyl-CoA; NAD; NADH; PG(16:0/16:0); Phosphate; Pyrophosphate; Tridecanoyl-CoA; Water

## Reactions among these elements
1. Dihydroxyacetone phosphate + NADH => Glycerol 3-phosphate + NAD; enzyme: Glycerol-3-phosphate dehydrogenase [NAD(+)], cytoplasmic (GPD1)

## References
PMID 16678169, PMID 21173190, PMID 22409430, PMID 16460752, PMID 24549054, PMID 7772607, PMID 14702039, PMID 17974005